Gut microbiome atlas model msp_0334: Reactions with no subsystem (part 2 of 3)
Organism: Erysipelotrichaceae bacterium 5 2 54FAA / [Eubacterium] sp. 3 1 31 (metagenomic species pangenome msp_0334)
468 reactions.

reaction | equation | compartment | EC | gene rule | PMID
glycerol-3-phosphate acyltransferase (C14:0) | Glycerol-3-phosphate + Myristoyl-ACP → ACP + 1-tetradecanoyl-sn-glycerol 3-phosphate | cytosol | 2.3.1.15 | - | -
Lysophospholipase L1 (2-acylglycerophosphotidate, n-C14:0) (periplasm) | H2O + 1-tetradecanoyl-sn-glycerol 3-phosphate → H+ + Glycerol-3-phosphate + Myristic acid | cytosol | 3.1.1.5 | - | -
glycerol-3-phosphate acyltransferase (C16:0) | Glycerol-3-phosphate + Palmitoyl-ACP → ACP + 1-hexadecanoyl-sn-glycerol 3-phosphate | cytosol | 2.3.1.15 | - | -
1-hexadecanoyl-sn-glycerol 3-phosphate O-acyltransferase (n-C16:0) | Palmitoyl-ACP + 1-hexadecanoyl-sn-glycerol 3-phosphate → ACP + 1,2-dihexadecanoyl-sn-glycerol 3-phosphate | cytosol | 2.3.1.51 | - | -
Lysophospholipase L1 (2-acylglycerophosphotidate, n-C16:0) (periplasm) | H2O + 1-hexadecanoyl-sn-glycerol 3-phosphate → H+ + Glycerol-3-phosphate + Palmitate | cytosol | 3.1.1.5 | - | -
glycerol-3-phosphate acyltransferase (C16:1) | Glycerol-3-phosphate + Hexadecenoyl-ACP → ACP + 1-hexadec-9-enoyl-sn-glycerol 3-phosphate | cytosol | 2.3.1.15 | - | -
1-hexadec-7-enoyl-sn-glycerol 3-phosphate O-acyltransferase (n-C16:1) | Hexadecenoyl-ACP + 1-hexadec-9-enoyl-sn-glycerol 3-phosphate → ACP + 1,2-dihexadec-9-enoyl-sn-glycerol 3-phosphate | cytosol | 2.3.1.51 | - | -
Lysophospholipase L1 (2-acylglycerophosphotidate, n-C16:1) (periplasm) | H2O + 1-hexadec-9-enoyl-sn-glycerol 3-phosphate → H+ + Glycerol-3-phosphate + hexadecenoate | cytosol | 3.1.1.5 | - | -
glycerol-3-phosphate acyltransferase (C18:0) | Glycerol-3-phosphate + Octadecanoyl-ACP → ACP + 1-octadecanoyl-sn-glycerol 3-phosphate | cytosol | 2.3.1.15 | - | -
1-octadecanoyl-sn-glycerol 3-phosphate O-acyltransferase (n-C18:0) | Octadecanoyl-ACP + 1-octadecanoyl-sn-glycerol 3-phosphate → ACP + 1,2-dioctadecanoyl-sn-glycerol 3-phosphate | cytosol | 2.3.1.51 | - | -
Lysophospholipase L1 (2-acylglycerophosphotidate, n-C18:0) (periplasm) | H2O + 1-octadecanoyl-sn-glycerol 3-phosphate → H+ + Glycerol-3-phosphate + ocdca | cytosol | 3.1.1.5 | - | -
palmitoyl-glycerol-3-phosphate O-acyltransferase | Glycerol-3-phosphate + Palmitoyl-CoA → CoA + 1-hexadecanoyl-sn-glycerol 3-phosphate | cytosol | 2.3.1.15 | - | -
palmitoyl-1-acylglycerol-3-phosphate O-acyltransferase | Palmitoyl-CoA + 1-hexadecanoyl-sn-glycerol 3-phosphate → CoA + 1,2-dihexadecanoyl-sn-glycerol 3-phosphate | cytosol | 2.3.1.51 | - | -
isoheptadecanoyl-glycerol-3-phosphate O-acyltransferase | Glycerol-3-phosphate + fa11coa → CoA + 1-isoheptadecanoyl-sn-glycerol 3-phosphate | cytosol | 2.3.1.15 | - | -
isoheptadecanoyl-1-acylglycerol-3-phosphate O-acyltransferase | fa11coa + 1-isoheptadecanoyl-sn-glycerol 3-phosphate → CoA + 1,2-diisoheptadecanoyl-sn-glycerol 3-phosphate | cytosol | 2.3.1.51 | - | -
anteisoheptadecanoyl-glycerol-3-phosphate O-acyltransferase | Glycerol-3-phosphate + fa12coa → CoA + 1-anteisoheptadecanoyl-sn-glycerol 3-phosphate | cytosol | 2.3.1.15 | - | -
anteisoheptadecanoyl-1-acylglycerol-3-phosphate O-acyltransferase | fa12coa + 1-anteisoheptadecanoyl-sn-glycerol 3-phosphate → CoA + 1,2-dianteisoheptadecanoyl-sn-glycerol 3-phosphate | cytosol | 2.3.1.51 | - | -
isotetradecanoyl-glycerol-3-phosphate O-acyltransferase | Glycerol-3-phosphate + fa1coa → CoA + 1-isotetradecanoyl-sn-glycerol 3-phosphate | cytosol | 2.3.1.15 | - | -
isotetradecanoyl-1-acylglycerol-3-phosphate O-acyltransferase | fa1coa + 1-isotetradecanoyl-sn-glycerol 3-phosphate → CoA + 1,2-diisotetradecanoyl-sn-glycerol 3-phosphate | cytosol | 2.3.1.51 | - | -
isopentadecanoyl-glycerol-3-phosphate O-acyltransferase | Glycerol-3-phosphate + fa3coa → CoA + 1-isopentadecanoyl-sn-glycerol 3-phosphate | cytosol | 2.3.1.15 | - | -
isopentadecanoyl-1-acylglycerol-3-phosphate O-acyltransferase | fa3coa + 1-isopentadecanoyl-sn-glycerol 3-phosphate → CoA + 1,2-diisopentadecanoyl-sn-glycerol 3-phosphate | cytosol | 2.3.1.51 | - | -
anteisopentadecanoyl-glycerol-3-phosphate O-acyltransferase | Glycerol-3-phosphate + fa4coa → CoA + 1-anteisopentadecanoyl-sn-glycerol 3-phosphate | cytosol | 2.3.1.15 | - | -
anteisopentadecanoyl-1-acylglycerol-3-phosphate O-acyltransferase | fa4coa + 1-anteisopentadecanoyl-sn-glycerol 3-phosphate → CoA + 1,2-dianteisopentadecanoyl-sn-glycerol 3-phosphate | cytosol | 2.3.1.51 | - | -
isohexadecanoyl-glycerol-3-phosphate O-acyltransferase | Glycerol-3-phosphate + fa6coa → CoA + 1-isohexadecanoyl-sn-glycerol 3-phosphate | cytosol | 2.3.1.15 | - | -
isohexadecanoyl-1-acylglycerol-3-phosphate O-acyltransferase | fa6coa + 1-isohexadecanoyl-sn-glycerol 3-phosphate → CoA + 1,2-diisohexadecanoyl-sn-glycerol 3-phosphate | cytosol | 2.3.1.51 | - | -
fatty-acid-CoA ligase (octadecanoate transport via vectoral Co-A coupling) | ATP + CoA + H+ + ocdca → PPi + AMP + strcoa | cytosol | 6.2.1.3 | - | -
stearoyl-1-acylglycerol-3-phosphate O-acyltransferase | strcoa + 1-octadecanoyl-sn-glycerol 3-phosphate → CoA + 1,2-dioctadecanoyl-sn-glycerol 3-phosphate | cytosol | 2.3.1.51 | - | -
fatty-acid-CoA ligase (hexadecenoate transport via vectoral Co-A coupling) | ATP + CoA + H+ + hexadecenoate → PPi + AMP + Hexadecenoyl-CoA | cytosol | 6.2.1.3 | - | -
myristoyl-1-acylglycerol-3-phosphate O-acyltransferase | Myristoyl-CoA + 1-tetradecanoyl-sn-glycerol 3-phosphate → CoA + 1,2-ditetradecanoyl-sn-glycerol 3-phosphate | cytosol | 2.3.1.51 | - | -
fatty-acid-CoA ligase (octadecenoate transport via vectoral Co-A coupling) | ATP + CoA + H+ + octadecenoate → PPi + AMP + Octadecenoyl-CoA | cytosol | 6.2.1.3 | - | -
Lysophospholipase L1 (2-acylglycerophosphotidate, n-C14:1) (periplasm) | H2O + 1-tetradec-7-enoyl-sn-glycerol 3-phosphate → H+ + Glycerol-3-phosphate + tetradecenoate | cytosol | 3.1.1.5 | - | -
fatty-acid-CoA ligase (tetradecenoate transport via vectoral Co-A coupling) | ATP + CoA + H+ + tetradecenoate → PPi + AMP + Tetradecenoyl-CoA | cytosol | 6.2.1.3 | - | -
1-tetradecanoyl-sn-glycerol 3-phosphate O-acyltransferase (n-C12:0) | Dodecanoyl-ACP + 1-dodecanoyl-sn-glycerol 3-phosphate → ACP + 1,2-didodecanoyl-sn-glycerol 3-phosphate | cytosol | 2.3.1.51 | - | -
Lysophospholipase L1 (2-acylglycerophosphotidate, n-C12:0) (periplasm) | H2O + 1-dodecanoyl-sn-glycerol 3-phosphate → H+ + Glycerol-3-phosphate + ddca | cytosol | 3.1.1.5 | - | -
fatty-acid-CoA ligase (dodecanoate transport via vectoral Co-A coupling) | ATP + CoA + H+ + ddca → PPi + AMP + Lauroyl-CoA | cytosol | 6.2.1.3 | - | -
Dethiobiotin:sulfur sulfurtransferase | 2 S + Dethiobiotin → BIOT + H2S | cytosol | 2.8.1.6 | - | -
Biotin:apo-[acetyl-CoA:carbondioxide ligase (ADP-forming)] ligase | ATP + H+ + BIOT + Apo-[acetyl-CoA carboxylase] → PPi + AMP + Holo-[acetyl-CoA carboxylase] | cytosol | 6.3.4.15 | - | -
sn-Glycero-3-phospho-1-inositol glycerophosphohydrolase | H2O + sn-glycero-3-Phospho-1-inositol → Glycerol-3-phosphate + L-Inositol | cytosol | 3.1.4.44, 3.1.4.46 | - | -
5-Methyltetrahyfrofolate:(acceptor) oxidoreductase | 5-10-Methylenetetrahydrofolate + FADH2 ⇌ FAD + 5-Methyltetrahydrofolate | cytosol | 1.5.1.20, 1.7.99.5 | - | -
Phenol sulfate sulfohydrolase | H2O + Arylsulfate → Sulfate + H+ + Phenol | cytosol | 3.1.6.1 | - | -
S-(5-deoxy-D-ribos-5-yl)-L-homocysteine homocysteine-lyase | H2O + S-Ribosylhomocysteine → D-Ribose + Homocysteine | cytosol | 4.4.1.21 | - | -
N-D-ribosylpurine ribohydrolase | H2O + Nebularine ⇌ D-Ribose + Purine | cytosol | 3.2.2.1 | - | -
Purine nucleoside:orthophosphate ribosyltransferase | Phosphate + H+ + Nebularine ⇌ Purine + Ribose 1-phosphate | cytosol | 2.4.2.1 | - | -
Pyrimidine-nucleoside:orthophosphate alpha-D-ribosyltransferase | Phosphate + N-D-Ribosylpyrimidine ⇌ Pyrimidine + Ribose 1-phosphate | cytosol | 2.4.2.2 | - | -
citrate hydro-lyase | Citrate ⇌ Isocitrate | cytosol | 4.2.1.3 | - | -
Lactose 6-phosphate galactohydrolase | H2O + Lactose-6-phosphate → Phosphate + H+ + LACT | cytosol | 3.2.1.23 | - | -
Lactose galactohydrolase | H2O + LACT → D-Glucose + Galactose | cytosol | 3.2.1.108, 3.2.1.23 | - | -
aldose-1-epimerase | beta D-Galactose ⇌ Galactose | cytosol | 5.1.3.3 | - | -
butanoate:NAD+ delta2-oxidoreductase | NADH + H+ + 2-Butenoate → NAD + Butyrate | cytosol | 1.3.1.31 | - | -
Dihydrolipoamide:NAD+ oxidoreductase | NAD + Dihydrolipoamide ⇌ NADH + H+ + Lipoamide | cytosol | 1.8.1.4 | - | -
N-Acyl-O-acetylneuraminate O-acetylesterase | H2O + N-Acetyl-O-acetylneuraminate → Acetate + H+ + Neu5Ac | cytosol | 3.1.1.53 | - | -
3-Hydroxy-2-methylpropanoate:NAD+ oxidoreductase | NADH + H+ + 3-Oxo-2-methylpropanoate → NAD + 3-Hydroxyisobutyrate | cytosol | 1.1.1.31, 1.1.1.35 | - | -
ATP:streptomycin 3''-adenylyltransferase | ATP + Streptomycin → PPi + 3''-Adenylylstreptomycin | cytosol | 2.7.7.47 | - | -
NTP phosphohydrolase | H2O + NTP → Phosphate + H+ + NDP | cytosol | 3.6.1.15 | - | -
Shikimate:NADP+ 5-oxidoreductase | NADPH + H+ + 5-Dehydroshikimate → NADP + Shikimate | cytosol | 1.1.1.25 | - | -
O-Succinyl-L-homoserine succinate-lyase (adding cysteine) | Succinate + Cystathionine ⇌ L-Cysteine + O-Succinyl-L-homoserine | cytosol | 2.5.1.48, 4.2.99.9 | - | -
L-Arabinono-1,5-lactone lactonohydrolase | H2O + L-Arabinono-1,5-lactone → H+ + L-Arabinonate | cytosol | 3.1.1.17 | - | -
2-Acyl-sn-glycero-3-phosphocholine acylhydrolase | H2O + 3-Lysolecithin → Carboxylic acid + H+ + Glycerophosphocholine | cytosol | 3.1.1.5 | - | -
(R)-10-Hydroxystearate 10-hydro-lyase | H2O + Oleate → (R)-10-Hydroxystearate | cytosol | 4.2.1.53 | - | -
ATP:D-hexose 6-phosphotransferase | ATP + D-Hexose → ADP + D-Hexose 6-phosphate | cytosol | 2.7.1.1 | - | -
D-O-Phosphoserine phosphohydrolase | H2O + D-O-Phosphoserine → Phosphate + H+ + D-Serine | cytosol | 3.1.3.3 | - | -
ATP:D-hexose 6-phosphotransferase | ATP + Sorbitol → ADP + Sorbitol 6-phosphate | cytosol | 2.7.1.1 | - | -
2-Propyn-1-al:NAD+ oxidoreductase | H2O + NAD + 2-Propyn-1-al → NADH + 2 H+ + Propynoate | cytosol | 1.2.1.3 | - | -
dTDPglucose 4-epimerase | dTDPglucose ⇌ dTDP-galactose | cytosol | 5.1.3.2 | - | -
2-Acetolactate methylmutase | 2-Oxo-3-hydroxyisovalerate → ALCTT | cytosol | 5.4.99.3, 1.1.1.86 | - | -
3'-Ribonucleotide phosphohydrolase | H2O + 3'-Ribonucleotide → Phosphate + H+ + Ribonucleoside | cytosol | 3.1.3.6 | - | -
Nucleoside-2',3'-cyclic-phosphate 3'-nucleotidohydrolase | H2O + 2',3'-Cyclic nucleotide → Nucleoside 3'-phosphate | cytosol | 3.1.4.16 | - | -
Galactosylglycerol galactohydrolase | H2O + Galactosylglycerol → Glycerol + Galactose | cytosol | 3.2.1.23 | - | -
(S,S)-Butane-2,3-diol:NAD+ oxidoreductase | NAD + (S,S)-2,3-Butanediol ⇌ NADH + H+ + (S)-Acetoin | cytosol | 1.1.1.76 | - | -
Digalactosylceramide galactohydrolase | H2O + Digalactosylceramide → Galactose + Cerebroside | cytosol | 3.2.1.22 | - | -
N-Acetylmuramoyl-Ala amidohydrolase | H2O + N-Acetylmuramoyl-Ala ⇌ L-Alanine + N-Acetyl-D-muramoate | cytosol | 3.5.1.28 | - | -
g-glutamyltransferase | L-Alanine + GSH ⇌ Cys-Gly + 5-L-Glutamyl-L-alanine | cytosol | 2.3.2.2 | - | -
N-Acetylmuramoyl-Ala amidohydrolase | H2O + N-Acetylmuramoyl-Ala ⇌ L-Alanine + N-Acetylmuramate | cytosol | 3.5.1.28 | - | -
Trihexosylceramide N-acetylhexosaminohydrolase | H2O + Globoside → N-Acetyl-D-chondrosamine + Trihexosylceramide | cytosol | 3.2.1.52 | - | -
3-Phospho-D-erythronate hydro-lyase | 3-Phospho-D-erythronate ⇌ H2O + Phosphoenol-4-deoxy-3-tetrulosonate | cytosol | 4.2.1.11 | - | -
(S)-4-Amino-5-oxopentanoate:NADP+ 5-oxidoreductase | NADP + Phosphate + L-Glutamate1-semialdehyde ⇌ NADPH + L-Glutamyl 1-phosphate | cytosol | 1.2.1.41 | - | -
1-(1-Alkenyl)-sn-glycero-3-phosphocholine acylhydrolase | H2O + 1-Alkenylglycerophosphocholine → H+ + Glycerophosphocholine + Alkenate | cytosol | 3.1.1.5 | - | -
3alpha,7alpha-Dihydroxy-5beta-cholestan-26-al:NAD+ oxidoreductase | H2O + NAD + 3alpha,7alpha-Dihydroxy-5beta-cholestan-26-al → NADH + 2 H+ + 3alpha,7alpha-Dihydroxy-5beta-cholestanate | cytosol | 1.2.1.3 | - | -
UDPgalactose:beta-D-galactosyl-1,4-N-acetyl-D-glucosamine | UDP-galactose + N-Acetyllactosamine ⇌ UDP + alpha-D-Galactosyl-1,3-beta-D-galactosyl-1,4-N-acetyl-D-glucosamine | cytosol | 2.4.1.87 | - | -
UDPgalactose:beta-D-galactosyl-beta-1,4-N-acetyl-D-glucosaminyl- | UDP-galactose + beta-D-Galactosyl-beta-1,4-N-acetyl-D-glucosaminylglycopeptide ⇌ UDP + alpha-D-Galactosyl-1,3-D-galactosylbeta-1,4-N-acetyglucosaminyl- glycopeptide | cytosol | 2.4.1.87 | - | -
ATP:L-methione S-adenosyltransferase | H2O + ATP + Selenomethionine ⇌ Phosphate + PPi + Se-Adenosylselenomethionine | cytosol | 2.5.1.6 | - | -
dTDP-6-deoxy-L-mannose:NADP+ 4-oxidoreductase | NADPH + H+ + GDP-4-oxo-L-rhamnose → NADP + GDP-L-rhamnose | cytosol | 1.1.1.133 | - | -
Undecaprenyl-diphospho-N-acetylmuramoyl-(N-acetylglucosamine)- | ATP + NH3 + Undecaprenyl-diphospho-N-acetylmuramoyl--N-acetylglucosamine-L-ala-D-glu-meso-2-6-diaminopimeloyl-D-ala-D-ala → ADP + Phosphate + H+ + Undecaprenyl-diphospho-N-acetylmuramoyl-(N-acetylglucosamine)-L-alanyl-D-glutaminyl-meso-2,6-diaminopimeloyl-D-alanyl-D-alanine | cytosol | 6.3.1.2 | - | -
Gal-beta1->3GalNAc-beta1->4Gal-beta1->4Glc-beta1->1'Cer | H2O + GA1 → Galactose + GA2 | cytosol | 3.2.1.23 | - | -
beta-D-Galactosyl-1,4-beta-D-glucosylceramide | H2O + GA2 → N-Acetyl-D-chondrosamine + LacCer | cytosol | 3.2.1.52 | - | -
Acylneuraminyl hydrolase | H2O + GQ1 → Neu5Ac + GT1b | cytosol | 3.2.1.18 | - | -
rxn03467 | H2O + GT1b → Neu5Ac + GD1b | cytosol | 3.2.1.18 | - | -
ADPglucose:sn-glycerol-3-phosphate 2-beta-D-glucosyltransferase | H2O + 3-Chloroallyl aldehyde → 3 H+ + cis-3-Chloroacrylic acid | cytosol | 1.2.1.3 | - | -
beta-D-Galactopyranosyl-(13)-N-acetyl-D-hexosamine:phosphate | Phosphate + H+ + Lacto-N-biose ⇌ N-Acetyl-D-glucosamine + D-Galactose 1-phosphate | cytosol | 2.4.1.211 | - | -
D-galactose 1-phosphatase | H2O + D-Galactose 1-phosphate → Phosphate + H+ + Galactose | cytosol | 3.1.3.10 | - | -
trans-hexaprenyltranstransferase | Isopentenyldiphosphate + all-trans-Hexaprenyl diphosphate → PPi + all-trans-Heptaprenyl diphosphate | cytosol | 2.5.1.30 | - | -
(R)-2-Hydroxyacid:NADP+ oxidoreductase | NADP + (S)-3-Sulfolactate ⇌ NADPH + H+ + 3-Sulfopyruvate | cytosol | 1.1.1.272 | - | -
ferreirin:NADP+ oxidoreductase | NADPH + H+ + Dehydroferreirin ⇌ NADP + Ferreirin | cytosol | 1.3.1.45 | - | -
rxn04866 | NADPH + H+ + GDP-4-keto-6-L-deoxygalactose → NADP + GDP-L-fucose | cytosol | 1.1.1.271 | - | -
L-iditol:NAD+ 2-oxidoreductase | NADH + H+ + L-Sorbose → NAD + L-Iditol | cytosol | 1.1.1.14 | - | -
di-trans,poly-cis-decaprenyl-diphosphate:isopentenyl-diphosphate | Isopentenyldiphosphate + all trans Decaprenyl diphosphate → PPi + Bactoprenyl diphosphate | cytosol | 2.5.1.31 | - | -
murein polymerizing transglycosylase 2 (three linked units) | Undecaprenyl-diphospho-N-acetylmuramoyl--N-acetylglucosamine-L-ala-D-glu-meso-2-6-diaminopimeloyl-D-ala-D-ala + two linked disacharide pentapeptide murein units (uncrosslinked, middle of chain) ⇌ Bactoprenyl diphosphate + three linked disacharide pentapeptide murein units (uncrosslinked, middle of chain) | cytosol | - | - | -
murein crosslinking transpeptidase 1A:(A2pm->D-ala) (periplasm) | three linked disacharide pentapeptide murein units (uncrosslinked, middle of chain) ⇌ 2 D-Alanine + three disacharide linked murein units (pentapeptide crosslinked tetrapeptide (A2pm->D-ala) tetrapeptide corsslinked tetrapeptide (A2pm->D-ala)) (middle of chain) | cytosol | - | - | -
murein D,D-carboxypeptidase (murein5px4p) (periplasm) | H2O + two disacharide linked murein units, pentapeptide crosslinked tetrapeptide (A2pm->D-ala) (middle of chain) ⇌ D-Alanine + two disacharide linked murein units, tetrapeptide corsslinked tetrapeptide (A2pm->D-ala) (middle of chain) | cytosol | 3.4.16.4 | - | -
murein D,D-carboxypeptidase (murein5px4px4p) (periplasm) | H2O + three disacharide linked murein units (pentapeptide crosslinked tetrapeptide (A2pm->D-ala) tetrapeptide corsslinked tetrapeptide (A2pm->D-ala)) (middle of chain) ⇌ D-Alanine + three disacharide linked murein units (tetrapeptide crosslinked tetrapeptide (A2pm->D-ala) & tetrapeptide corsslinked tetrapeptide (A2pm->D-ala)) (middle of chain) | cytosol | 3.4.16.4 | - | -
murein D,D-carboxypeptidase (murein5p5p) (periplasm) | H2O + two linked disacharide pentapeptide murein units (uncrosslinked, middle of chain) ⇌ D-Alanine + two linked disacharide pentapeptide and tetrapeptide murein units (uncrosslinked, middle of chain) | cytosol | 3.4.16.4 | - | -
murein D,D-carboxypeptidase (murein5p4p) (periplasm) | H2O + two linked disacharide pentapeptide and tetrapeptide murein units (uncrosslinked, middle of chain) ⇌ D-Alanine + two linked disacharide tetrapeptide murein units (uncrosslinked, middle of chain) | cytosol | 3.4.16.4 | - | -
murein D,D-carboxypeptidase (murein5p3p) (periplasm) | H2O + two linked disacharide pentapeptide and tripeptide murein units (uncrosslinked, middle of chain) ⇌ D-Alanine + two linked disacharide tetrapeptide and tripeptide murein units (uncrosslinked, middle of chain) | cytosol | 3.4.16.4 | - | -
murein L,D-carboxypeptidase (murein4p3p) (periplasm) | H2O + two linked disacharide tetrapeptide and tripeptide murein units (uncrosslinked, middle of chain) ⇌ D-Alanine + two linked disacharide tripeptide murein units (uncrosslinked, middle of chain) | cytosol | 3.4.17.13 | - | -
D-alanine-poly(phosphoribitol) ligase | 45 ATP + 45 D-Alanine + Prenol-45n teichoic acid → 45 PPi + 45 AMP + Prenol-45n teichoic acid-alanine substituted | cytosol | 6.1.1.13 | - | -
Teichoic acid (D-alanine substituted) export | Prenol-45n teichoic acid-alanine substituted + Peptidoglycan polymer (n-1 subunits) → Undecaprenylphosphate + glycerol teichoic acid (n=45), linked, D-ala substituted | cytosol | 3.6.3.40 | - | -
murein D,D-endopeptidase (murein5px4p) (periplasm) | H2O + two disacharide linked murein units, pentapeptide crosslinked tetrapeptide (A2pm->D-ala) (middle of chain) ⇌ two linked disacharide pentapeptide and tetrapeptide murein units (uncrosslinked, middle of chain) | cytosol | - | - | -
5'-ribonucleotide phosphohydrolase | H2O + 5'-Ribonucleotide → Phosphate + H+ + Ribonucleoside | cytosol | 3.1.3.5 | - | -
FACOAL140(ISO) | ATP + CoA + H+ + fa1 → PPi + AMP + fa1coa | cytosol | 6.2.1.3 | - | -
FACOAL150(anteiso) | ATP + CoA + H+ + fa4 → PPi + AMP + fa4coa | cytosol | 6.2.1.3 | - | -
FACOAL150(ISO) | ATP + CoA + H+ + fa3 → PPi + AMP + fa3coa | cytosol | 6.2.1.3 | - | -
FACOAL160(ISO) | ATP + CoA + H+ + fa6 → PPi + AMP + fa6coa | cytosol | 6.2.1.3 | - | -
FACOAL170(anteiso) | ATP + CoA + H+ + fa12 → PPi + AMP + fa12coa | cytosol | 6.2.1.3 | - | -
FACOAL170(ISO) | ATP + CoA + H+ + fa11 → PPi + AMP + fa11coa | cytosol | 6.2.1.3 | - | -
Chloride:hydrogen-peroxide oxidoreductase | H2O2 + 2 Cl- + 2 RH ⇌ 2 H2O + 2 RCl | cytosol | 1.11.1.10 | - | -
chloride:hydrogen-peroxide oxidoreductase | H2O2 + Cl- + RH ⇌ 2 H2O + RCl | cytosol | 1.11.1.10 | - | -
Aldehyde:NAD+ oxidoreductase | H2O + NAD + RCHO → NADH + Carboxylic acid + 2 H+ | cytosol | 1.2.1.3 | - | -
Carboxylic-ester hydrolase | H2O + Carboxylic ester → Carboxylic acid + Alcohol + H+ | cytosol | 3.1.1.1 | - | -
Dethiobiotin:sulfur sulfurtransferase | 2 S-Adenosyl-L-methionine + S + Dethiobiotin → 2 L-Methionine + BIOT + 2 5'-Deoxyadenosine | cytosol | 2.8.1.6 | - | -
Formate acetyltransferase-glycine | S-Adenosyl-L-methionine + Dihydroflavodoxin + [Formate C-acetyltransferase]-glycine ⇌ L-Methionine + 5'-Deoxyadenosine + Flavodoxin semiquinone + [Formate C-acetyltransferase]-glycin-2-yl radical | cytosol | 1.97.1.4 | - | -
L-methionine:thioredoxin-disulfide S-oxidoreductase [L-methionine | H2O + L-Methionine + trdox ⇌ trdrd + L-Methionine (R)-S-oxide | cytosol | 1.8.4.14 | - | -
cysteine synthase (Thiosulfate) | H2S2O3 + O-Acetyl-L-serine + trdrd → Acetate + Sulfite + L-Cysteine + trdox | cytosol | 4.2.99.8, 2.5.1.47, 2.5.1.49 | - | -
2'-Deoxyribonucleoside diphosphate:oxidized-thioredoxin | trdrd + Ribonucleoside diphosphate → H2O + 2'-Deoxyribonucleoside diphosphate + trdox | cytosol | 1.17.4.1 | - | -
2'-Deoxyribonucleoside triphosphate:oxydized-thioredoxin | Ribonucleoside triphosphate + trdrd → H2O + 2'-Deoxyribonucleoside triphosphate + trdox | cytosol | 1.17.4.2 | - | -
L-Histidinal:NAD+ oxidoreductase | 2 NADH + H+ + L-Histidine → H2O + 2 NAD + L-Histidinal | cytosol | 1.1.1.23 | - | -
2-Lysophosphatidylcholine acylhydrolase | 2 H2O + Lecithin → 2 Carboxylic acid + 2 H+ + Glycerophosphocholine | cytosol | 3.1.1.5 | - | -
(S)-2-Hydroxy-acid:oxygen 2-oxidoreductase | O2 + (S)-2-Hydroxyacid → H2O2 + 2-Oxo acid | cytosol | 1.1.3.15 | - | -
rxn05778 | NADH + NH3 + 2-Oxo acid → H2O + NAD + alpha-Amino acid | cytosol | 1.4.1.1, 1.4.1.2, 1.4.1.3, 1.4.1.4, 1.4.1.5, 1.4.1.7, 1.4.1.8, 1.4.1.9, 1.4.1.10, 1.4.1.12, 1.4.1.15, 1.4.1.19, 1.4.1.20 | - | -
rxn05779 | NADPH + NH3 + 2-Oxo acid → H2O + NADP + alpha-Amino acid | cytosol | 1.4.1.1, 1.4.1.2, 1.4.1.3, 1.4.1.4, 1.4.1.5, 1.4.1.7, 1.4.1.8, 1.4.1.9, 1.4.1.10, 1.4.1.12, 1.4.1.15, 1.4.1.19, 1.4.1.20 | - | -
triacylglycerol acylhydrolase | H2O + Triglyceride → Carboxylic acid + H+ + 1,2-Diacyl-sn-glycerol | cytosol | 3.1.1.3, 3.1.1.34, 3.1.1.79 | - | -
1,2-Diacyl-sn-glycerol acylhydrolase | H2O + 1,2-Diacyl-sn-glycerol → Carboxylic acid + H+ + 2-Glyceride | cytosol | 3.1.1.3 | - | -
acyl-[acyl-carrier-protein]:NAD+ oxidoreductase | NADH + H+ + trans-2,3-Dehydroacyl-[acyl-carrier protein] → NAD + Acyl-[acyl-carrier protein] | cytosol | 1.3.1.9 | - | -
NADH:ubiquinone oxidoreductase | NADH + H+ + Q → NAD + QH2 | cytosol | 1.6.5.3 | - | -
Haloacetate halidohydrolase | H2O + Haloacetate ⇌ H+ + Glycolate + Halide | cytosol | 3.8.1.3 | - | -
1-Haloalkane halidohydrolase | H2O + 1-Haloalkane ⇌ H+ + 1-Alcohol + Halide | cytosol | 3.8.1.5 | - | -
(S)-2-haloacid halidohydrolase | H2O + (S)-2-Haloacid ⇌ 2 H+ + Halide + (R)-2-Hydroxyacid | cytosol | 3.8.1.2, 3.8.1.10 | - | -
Protein glutamine amidohydrolase | H2O + Protein glutamine → NH3 + Protein glutamate | cytosol | 3.5.1.44 | - | -
UDPgalactose:beta-D-galactosyl-1,4-N-acetyl-D-glucosaminide | UDP-galactose + beta-D-Galactosyl-1,4-N-acetyl-D-glucosaminyl-R ⇌ UDP + alpha-D-Galactosyl-1,3-beta-D-galactosyl-1,4-N-acetyl-D- glucosaminyl-R | cytosol | 2.4.1.87 | - | -
rxn06285 | S-Adenosyl-L-methionine + DNA adenine → S-Adenosyl-homocysteine + H+ + DNA 6-methylaminopurine | cytosol | 2.1.1.72 | - | -
tRNA-uridine uracilmutase | tRNA uridine → tRNA pseudouridine | cytosol | 5.4.99.12 | - | -
alpha-L-fucoside fucohydrolase | H2O + alpha-L-Fucoside → Alcohol + L-Fucose | cytosol | 3.2.1.51 | - | -
(3R)-3-Hydroxyacyl-CoA hydro-lyase | (R)-3-Hydroxyacyl-CoA ⇌ H2O + cis-2,3-Dehydroacyl-CoA | cytosol | 4.2.1.17 | - | -
ADP-D-ribosyl-[dinitrogen reductase] ADPribosylhydrolase | H2O + ADP-D-ribosyl-[dinitrogen reductase] ⇌ ADP-D-ribose + [Dinitrogen reductase] | cytosol | 3.2.2.24 | - | -
rxn06394 | H2O + GM3 → Neu5Ac + LacCer | cytosol | 3.2.1.18 | - | -
5,10-Methylenetetrahydrofolate:tRNA-UpsiC | 5-10-Methylenetetrahydrofolate + FADH2 + tRNA UpsiC → FAD + Tetrahydrofolate + tRNA TpsiC | cytosol | 2.1.1.74 | - | -
tRNA-guanine:queuine tRNA-ribosyltransferase | Base Q + tRNA guanine → H+ + Guanine + tRNA queuine | cytosol | 2.4.2.29 | - | -
Monoamide of a dicarboxylic acid amidohydrolase | H2O + Monoamide of a dicarboxylic acid → NH3 + Dicarboxylate | cytosol | 3.5.1.3 | - | -
NADH:protein-disulfide oxidoreductase | NAD + Protein dithiol → NADH + H+ + Protein disulfide | cytosol | 1.8.1.8 | - | -
NADPH:protein-disulfide oxidoreductase | NADP + Protein dithiol ⇌ NADPH + H+ + Protein disulfide | cytosol | 1.8.1.8 | - | -
UDPglucose:poly(glycerol-phosphate) alpha-D-glucosyltransferase | UDP-glucose + (Glycerophosphate)n ⇌ UDP + alpha-D-Glucosylpoly(glycerol phosphate) | cytosol | 2.4.1.52 | - | -
S-(2-Hydroxyacyl)glutathione hydrolase | H2O + S-(2-Hydroxyacyl)glutathione → GSH + 2-Hydroxy carboxylate | cytosol | 3.1.2.6 | - | -
arsenate reductase | 2 GSH + 2 H+ + Arsenate ⇌ H2O + Oxidized glutathione + Arsenite | cytosol | 1.20.4.1 | - | -
glutathione:NAD+ oxidoreductase | NADH + H+ + Oxidized glutathione → NAD + 2 GSH | cytosol | 1.8.1.7 | - | -
(5-Glutamyl)-peptide:amino-acid 5-glutamyltransferase | H+ + Amino acid + (5-L-Glutamyl)-peptide ⇌ Peptide + 5-L-Glutamyl amino acid | cytosol | 2.3.2.2 | - | -
(5-Glutamyl)-peptide:amino-acid 5-glutamyltransferase | H+ + Se-Methylselenocysteine + (5-L-Glutamyl)-peptide ⇌ 5-L-Glutamyl-Se-methylselenocysteine + Peptide | cytosol | 2.3.2.2 | - | -
Aminoacyl-tRNA aminoacylhydrolase | H2O + N-Substituted aminoacyl-tRNA → H+ + tRNA + N-Substituted amino acid | cytosol | 3.1.1.29 | - | -
Digalactosyl-diacylglycerol galactohydrolase | H2O + DGDG → Galactose + MGDG | cytosol | 3.2.1.22 | - | -
rxn06760 | H2O + GD1a → Neu5Ac + GM1 | cytosol | 3.2.1.18 | - | -
D-Galactosyl-N-acetyl-D-galactosaminyl-(N-acetylneuraminyl)-D- | H2O + GM1 → Galactose + GM2 | cytosol | 3.2.1.23 | - | -
rxn06752 | H2O + GM2 → Neu5Ac + GA2 | cytosol | 3.2.1.18 | - | -
Cyanoglycoside glucohydrolase | H2O + Cyanoglycoside → D-Glucose + Cyanohydrin | cytosol | 3.2.1.21 | - | -
Formyl-L-methionyl peptide amidohydrolase | H2O + Formyl-L-methionyl peptide ⇌ Formate + H+ + Methionyl peptide | cytosol | 3.5.1.88 | - | -
rubredoxin:superoxide oxidoreductase | 2 H+ + O2- + Reduced rubredoxin ⇌ H2O2 + Oxidized rubredoxin | cytosol | 1.15.1.2 | - | -
rxn07056 | H2O + Amide → NH3 + Carboxylic acid | cytosol | 3.5.1.1, 3.5.1.2, 3.5.1.3, 3.5.1.4, 3.5.1.5, 3.5.1.6, 3.5.1.12, 3.5.1.19, 3.5.1.20, 3.5.1.29, 3.5.1.30, 3.5.1.35, 3.5.1.38, 3.5.1.42, 3.5.1.43, 3.5.1.44 | - | -
FAD AMP-lyase (cyclic-FMN-forming) | AMP + Riboflavin cyclic-4',5'-phosphate → FAD | cytosol | 4.6.1.15 | - | -
rxn07846 | 2 GTP ⇌ 2 PPi + cdiGMP | cytosol | 4.6.1.- | - | -
3-oxoacyl-[acyl-carrier-protein] reductase (n-C12:1) | NADPH + H+ + 3-oxo-cis-dodec-5-enoyl-[acyl-carrier protein] → NADP + (R)-3-hydroxy-cis-dodec-5-enoyl-[acyl-carrier protein] | cytosol | 1.1.1.100 | - | -